blankName (saracardoso/Metabolic_Models): Arachidonic acid metabolism
Organism: Homo sapiens
118 reactions and 107 genes.

reaction | equation | compartment | EC | gene rule | PMID
MAR00931 | arachidonate + H+ + NADPH + O2 -> 7-HETE + H2O + NADP+ | cytosol | 1.14.14.1 | CYP3A43 or CYP2D6 or CYP3A5 or CYP2C18 or CYP2E1 or CYP2J2 or CYP19A1 or CYP1B1 or CYP2C9 or CYP2C8 or CYP1A1 or CYP1A2 or CYP4B1 or CYP2U1 or CYP3A4 or CYP3A7 or CYP2C19 or CYP2S1 or CYP4F11 or CYP4Z1 or CYP4F12 or CYP4X1 or CYP4F8 or CYP2B6 or CYP2F1 or CYP2A13 or CYP2A7 or CYP2A6 or CYP3A7-CYP3A51P | -
MAR00932 | arachidonate + H+ + NADPH + O2 -> 8-HETE + H2O + NADP+ | cytosol | 1.14.14.1 | CYP3A43 or CYP2D6 or CYP3A5 or CYP2C18 or CYP2E1 or CYP2J2 or CYP19A1 or CYP1B1 or CYP2C9 or CYP2C8 or CYP1A1 or CYP1A2 or CYP4B1 or CYP2U1 or CYP3A4 or CYP3A7 or CYP2C19 or CYP2S1 or CYP4F11 or CYP4Z1 or CYP4F12 or CYP4X1 or CYP4F8 or CYP2B6 or CYP2F1 or CYP2A13 or CYP2A7 or CYP2A6 or CYP3A7-CYP3A51P | -
MAR00933 | arachidonate + H+ + NADPH + O2 -> 9-HETE + H2O + NADP+ | cytosol | 1.14.14.1 | CYP3A43 or CYP2D6 or CYP3A5 or CYP2C18 or CYP2E1 or CYP2J2 or CYP19A1 or CYP1B1 or CYP2C9 or CYP2C8 or CYP1A1 or CYP1A2 or CYP4B1 or CYP2U1 or CYP3A4 or CYP3A7 or CYP2C19 or CYP2S1 or CYP4F11 or CYP4Z1 or CYP4F12 or CYP4X1 or CYP4F8 or CYP2B6 or CYP2F1 or CYP2A13 or CYP2A7 or CYP2A6 or CYP3A7-CYP3A51P | -
MAR00934 | arachidonate + H+ + NADPH + O2 -> 10-HETE + H2O + NADP+ | cytosol | 1.14.14.1 | CYP3A43 or CYP2D6 or CYP3A5 or CYP2C18 or CYP2E1 or CYP2J2 or CYP19A1 or CYP1B1 or CYP2C9 or CYP2C8 or CYP1A1 or CYP1A2 or CYP4B1 or CYP2U1 or CYP3A4 or CYP3A7 or CYP2C19 or CYP2S1 or CYP4F11 or CYP4Z1 or CYP4F12 or CYP4X1 or CYP4F8 or CYP2B6 or CYP2F1 or CYP2A13 or CYP2A7 or CYP2A6 or CYP3A7-CYP3A51P | -
MAR00935 | arachidonate + H+ + NADPH + O2 -> 11-HETE + H2O + NADP+ | cytosol | 1.14.14.1 | CYP3A43 or CYP2D6 or CYP3A5 or CYP2C18 or CYP2E1 or CYP2J2 or CYP19A1 or CYP1B1 or CYP2C9 or CYP2C8 or CYP1A1 or CYP1A2 or CYP4B1 or CYP2U1 or CYP3A4 or CYP3A7 or CYP2C19 or CYP2S1 or CYP4F11 or CYP4Z1 or CYP4F12 or CYP4X1 or CYP4F8 or CYP2B6 or CYP2F1 or CYP2A13 or CYP2A7 or CYP2A6 or CYP3A7-CYP3A51P | -
MAR00936 | arachidonate + H+ + NADPH + O2 -> 13-HETE + H2O + NADP+ | cytosol | 1.14.14.1 | CYP3A43 or CYP2D6 or CYP3A5 or CYP2C18 or CYP2E1 or CYP2J2 or CYP19A1 or CYP1B1 or CYP2C9 or CYP2C8 or CYP1A1 or CYP1A2 or CYP4B1 or CYP2U1 or CYP3A4 or CYP3A7 or CYP2C19 or CYP2S1 or CYP4F11 or CYP4Z1 or CYP4F12 or CYP4X1 or CYP4F8 or CYP2B6 or CYP2F1 or CYP2A13 or CYP2A7 or CYP2A6 or CYP3A7-CYP3A51P | -
MAR00937 | arachidonate + H+ + NADPH + O2 -> 16(R)-HETE + H2O + NADP+ | cytosol | 1.14.14.1 | CYP3A43 or CYP2D6 or CYP3A5 or CYP2C18 or CYP2E1 or CYP2J2 or CYP19A1 or CYP1B1 or CYP2C9 or CYP2C8 or CYP1A1 or CYP1A2 or CYP4B1 or CYP2U1 or CYP3A4 or CYP3A7 or CYP2C19 or CYP2S1 or CYP4F11 or CYP4Z1 or CYP4F12 or CYP4X1 or CYP4F8 or CYP2B6 or CYP2F1 or CYP2A13 or CYP2A7 or CYP2A6 | -
MAR00938 | arachidonate + H+ + NADPH + O2 -> 17-HETE + H2O + NADP+ | cytosol | 1.14.14.1 | CYP3A43 or CYP2D6 or CYP3A5 or CYP2C18 or CYP2E1 or CYP2J2 or CYP19A1 or CYP1B1 or CYP2C9 or CYP2C8 or CYP1A1 or CYP1A2 or CYP4B1 or CYP2U1 or CYP3A4 or CYP3A7 or CYP2C19 or CYP2S1 or CYP4F11 or CYP4Z1 or CYP4F12 or CYP4X1 or CYP4F8 or CYP2B6 or CYP2F1 or CYP2A13 or CYP2A7 or CYP2A6 or CYP3A7-CYP3A51P | -
MAR00939 | arachidonate + H+ + NADPH + O2 -> 18-HETE + H2O + NADP+ | cytosol | 1.14.14.1 | CYP3A43 or CYP2D6 or CYP3A5 or CYP2C18 or CYP2E1 or CYP2J2 or CYP19A1 or CYP1B1 or CYP2C9 or CYP2C8 or CYP1A1 or CYP1A2 or CYP4B1 or CYP2U1 or CYP3A4 or CYP3A7 or CYP2C19 or CYP2S1 or CYP4F11 or CYP4Z1 or CYP4F12 or CYP4X1 or CYP4F8 or CYP2B6 or CYP2F1 or CYP2A13 or CYP2A7 or CYP2A6 or CYP3A7-CYP3A51P | -
MAR00940 | arachidonate + H+ + NADPH + O2 -> 19(S)-HETE + H2O + NADP+ | cytosol | 1.14.14.1 | CYP3A43 or CYP2D6 or CYP3A5 or CYP2C18 or CYP2E1 or CYP2J2 or CYP19A1 or CYP1B1 or CYP2C9 or CYP2C8 or CYP1A1 or CYP1A2 or CYP4B1 or CYP2U1 or CYP3A4 or CYP3A7 or CYP2C19 or CYP2S1 or CYP4F11 or CYP4Z1 or CYP4F12 or CYP4X1 or CYP4F8 or CYP2B6 or CYP2F1 or CYP2A13 or CYP2A7 or CYP2A6 | -
MAR00941 | arachidonate + H+ + NADPH + O2 -> 20-hydroxy-arachidonate + H2O + NADP+ | cytosol | 1.14.15.3 | CYP4A22 or CYP4A11 | - Closed in the default model.
MAR00942 | arachidonate + H+ + NADPH + O2 -> 5,6-EET + H2O + NADP+ | cytosol | 1.14.14.1 | CYP3A43 or CYP2D6 or CYP3A5 or CYP2C18 or CYP2E1 or CYP2J2 or CYP19A1 or CYP1B1 or CYP2C9 or CYP2C8 or CYP1A1 or CYP1A2 or CYP4B1 or CYP2U1 or CYP3A4 or CYP3A7 or CYP2C19 or CYP2S1 or CYP4F11 or CYP4Z1 or CYP4F12 or CYP4X1 or CYP4F8 or CYP2B6 or CYP2F1 or CYP2A13 or CYP2A7 or CYP2A6 | -
MAR00945 | 5,6-EET + H2O -> 5,6-DHET | cytosol | 3.3.2.9, 3.3.2.10 | EPHX2 or EPHX1 | -
MAR00943 | arachidonate + FADH2 + O2 -> 5,6-EET + FAD + H2O | cytosol | 1.14.14.1 | CYP3A43 or CYP2D6 or CYP3A5 or CYP2C18 or CYP2E1 or CYP2J2 or CYP19A1 or CYP1B1 or CYP2C9 or CYP2C8 or CYP1A1 or CYP1A2 or CYP4B1 or CYP2U1 or CYP3A4 or CYP3A7 or CYP2C19 or CYP2S1 or CYP4F11 or CYP4Z1 or CYP4F12 or CYP4X1 or CYP4F8 or CYP2B6 or CYP2F1 or CYP2A13 or CYP2A7 or CYP2A6 or CYP3A7-CYP3A51P | 8651708 Closed in the default model.
MAR00944 | arachidonate + FADH2 + O2 -> 5,6-EET + FAD + H2O | endoplasmic reticulum | 1.14.14.1 | CYP3A43 or CYP2D6 or CYP3A5 or CYP2C18 or CYP2E1 or CYP2J2 or CYP19A1 or CYP1B1 or CYP2C9 or CYP2C8 or CYP1A1 or CYP1A2 or CYP4B1 or CYP2U1 or CYP3A4 or CYP3A7 or CYP2C19 or CYP2S1 or CYP4F11 or CYP4Z1 or CYP4F12 or CYP4X1 or CYP4F8 or CYP2B6 or CYP2F1 or CYP2A13 or CYP2A7 or CYP2A6 or CYP3A7-CYP3A51P | 8651708
MAR00946 | arachidonate + H+ + NADPH + O2 -> 8,9-EET + H2O + NADP+ | cytosol | 1.14.14.1 | CYP3A43 or CYP2D6 or CYP3A5 or CYP2C18 or CYP2E1 or CYP2J2 or CYP19A1 or CYP1B1 or CYP2C9 or CYP2C8 or CYP1A1 or CYP1A2 or CYP4B1 or CYP2U1 or CYP3A4 or CYP3A7 or CYP2C19 or CYP2S1 or CYP4F11 or CYP4Z1 or CYP4F12 or CYP4X1 or CYP4F8 or CYP2B6 or CYP2F1 or CYP2A13 or CYP2A7 or CYP2A6 | -
MAR00949 | 8,9-EET + H2O -> 8,9-DHET | cytosol | 3.3.2.9, 3.3.2.10 | EPHX2 or EPHX1 | -
MAR00947 | arachidonate + FADH2 + O2 -> 8,9-EET + FAD + H2O | cytosol | 1.14.14.1 | CYP3A43 or CYP2D6 or CYP3A5 or CYP2C18 or CYP2E1 or CYP2J2 or CYP19A1 or CYP1B1 or CYP2C9 or CYP2C8 or CYP1A1 or CYP1A2 or CYP4B1 or CYP2U1 or CYP3A4 or CYP3A7 or CYP2C19 or CYP2S1 or CYP4F11 or CYP4Z1 or CYP4F12 or CYP4X1 or CYP4F8 or CYP2B6 or CYP2F1 or CYP2A13 or CYP2A7 or CYP2A6 or CYP3A7-CYP3A51P | 8651708 Closed in the default model.
MAR00948 | arachidonate + FADH2 + O2 -> 8,9-EET + FAD + H2O | endoplasmic reticulum | 1.14.14.1 | CYP3A43 or CYP2D6 or CYP3A5 or CYP2C18 or CYP2E1 or CYP2J2 or CYP19A1 or CYP1B1 or CYP2C9 or CYP2C8 or CYP1A1 or CYP1A2 or CYP4B1 or CYP2U1 or CYP3A4 or CYP3A7 or CYP2C19 or CYP2S1 or CYP4F11 or CYP4Z1 or CYP4F12 or CYP4X1 or CYP4F8 or CYP2B6 or CYP2F1 or CYP2A13 or CYP2A7 or CYP2A6 or CYP3A7-CYP3A51P | 8651708
MAR00950 | arachidonate + H+ + NADPH + O2 -> 11,12-EET + H2O + NADP+ | cytosol | 1.14.14.1 | CYP3A43 or CYP2D6 or CYP3A5 or CYP2C18 or CYP2E1 or CYP2J2 or CYP19A1 or CYP1B1 or CYP2C9 or CYP2C8 or CYP1A1 or CYP1A2 or CYP4B1 or CYP2U1 or CYP3A4 or CYP3A7 or CYP2C19 or CYP2S1 or CYP4F11 or CYP4Z1 or CYP4F12 or CYP4X1 or CYP4F8 or CYP2B6 or CYP2F1 or CYP2A13 or CYP2A7 or CYP2A6 | -
MAR00953 | 11,12-EET + H2O -> 11,12-DHET | cytosol | 3.3.2.9, 3.3.2.10 | EPHX2 or EPHX1 | -
MAR01065 | 11,12-EET + ATP + CoA + 2 H2O + NAD+ + O2 -> 9,10-epoxy-(6Z,12Z)-octadecadienoic acid + acetyl-CoA + AMP + H2O2 + NADH + PPi | cytosol | 1.1.1.35, 1.3.3.6, 2.3.1.154, 2.3.1.16, 3.1.2.2, 4.2.1.17, 5.1.99.4, 6.2.1.- | ACAA1 or HSD17B10 or HADHA or ACOX3 or ACOT7 or ACOT8 or ACOT2 or ECHS1 or SLC27A1 or HSD17B4 or BAAT or HADHB or HADH or SLC27A2 or SLC27A3 or AASDH or ACOX1 or ACSF2 or SLC27A4 or ACAA2 or ACSF3 or ACOT4 or ACOT1 or AMACR | -
MAR01066 | 9,10-epoxy-(6Z,12Z)-octadecadienoic acid + ATP + CoA + 2 H2O + NAD+ + O2 -> 7,8-epoxy-(4Z,10Z)-hexadecadienoic acid + acetyl-CoA + AMP + 2 H+ + H2O2 + NADH + PPi | cytosol | 1.1.1.35, 1.3.3.6, 2.3.1.154, 2.3.1.16, 3.1.2.2, 4.2.1.17, 5.1.99.4, 6.2.1.- | ACAA1 or HSD17B10 or HADHA or ACOX3 or ACOT7 or ACOT8 or ACOT2 or ECHS1 or SLC27A1 or HSD17B4 or BAAT or HADHB or HADH or SLC27A2 or SLC27A3 or AASDH or ACOX1 or ACSF2 or SLC27A4 or ACAA2 or ACSF3 or ACOT4 or ACOT1 or AMACR | -
MAR01067 | 7,8-epoxy-(4Z,10Z)-hexadecadienoic acid + ATP + CoA + 2 H2O + NAD+ + O2 -> 5,6-epoxy-(8Z)-tetradecenoic acid + acetyl-CoA + AMP + H2O2 + NADH + PPi | cytosol | 1.1.1.35, 1.3.3.6, 2.3.1.154, 2.3.1.16, 3.1.2.2, 4.2.1.17, 5.1.99.4, 6.2.1.- | ACAA1 or HSD17B10 or HADHA or ACOX3 or ACOT7 or ACOT8 or ACOT2 or ECHS1 or SLC27A1 or HSD17B4 or BAAT or HADHB or HADH or SLC27A2 or SLC27A3 or AASDH or ACOX1 or ACSF2 or SLC27A4 or ACAA2 or ACSF3 or ACOT4 or ACOT1 or AMACR | -
MAR00951 | arachidonate + FADH2 + O2 -> 11,12-EET + FAD + H2O | cytosol | 1.14.14.1 | CYP3A43 or CYP2D6 or CYP3A5 or CYP2C18 or CYP2E1 or CYP2J2 or CYP19A1 or CYP1B1 or CYP2C9 or CYP2C8 or CYP1A1 or CYP1A2 or CYP4B1 or CYP2U1 or CYP3A4 or CYP3A7 or CYP2C19 or CYP2S1 or CYP4F11 or CYP4Z1 or CYP4F12 or CYP4X1 or CYP4F8 or CYP2B6 or CYP2F1 or CYP2A13 or CYP2A7 or CYP2A6 or CYP3A7-CYP3A51P | 8651708 Closed in the default model.
MAR00954 | arachidonate + H+ + NADPH + O2 -> 14,15-EET + H2O + NADP+ | cytosol | 1.14.14.1 | CYP3A43 or CYP2D6 or CYP3A5 or CYP2C18 or CYP2E1 or CYP2J2 or CYP19A1 or CYP1B1 or CYP2C9 or CYP2C8 or CYP1A1 or CYP1A2 or CYP4B1 or CYP2U1 or CYP3A4 or CYP3A7 or CYP2C19 or CYP2S1 or CYP4F11 or CYP4Z1 or CYP4F12 or CYP4X1 or CYP4F8 or CYP2B6 or CYP2F1 or CYP2A13 or CYP2A7 or CYP2A6 | -
MAR00957 | 14,15-EET + H2O -> 14,15-DHET | cytosol | 3.3.2.9, 3.3.2.10 | EPHX2 or EPHX1 | -
MAR01068 | 14,15-EET + ATP + CoA + 2 H2O + NAD+ + O2 -> 12,13-epoxy-(6Z,9Z)-octadecadienoic acid + acetyl-CoA + AMP + H2O2 + NADH + PPi | cytosol | 1.1.1.35, 1.3.3.6, 2.3.1.154, 2.3.1.16, 3.1.2.2, 4.2.1.17, 5.1.99.4, 6.2.1.- | ACAA1 or HSD17B10 or HADHA or ACOX3 or ACOT7 or ACOT8 or ACOT2 or ECHS1 or SLC27A1 or HSD17B4 or BAAT or HADHB or HADH or SLC27A2 or SLC27A3 or AASDH or ACOX1 or ACSF2 or SLC27A4 or ACAA2 or ACSF3 or ACOT4 or ACOT1 or AMACR | -
MAR01069 | 12,13-epoxy-(6Z,9Z)-octadecadienoic acid + ATP + CoA + 2 H2O + NAD+ + O2 -> 10,11-epoxy-(4Z,7Z)-hexadecadienoic acid + acetyl-CoA + AMP + 2 H+ + H2O2 + NADH + PPi | cytosol | 1.1.1.35, 1.3.3.6, 2.3.1.154, 2.3.1.16, 3.1.2.2, 4.2.1.17, 5.1.99.4, 6.2.1.- | ACAA1 or HSD17B10 or HADHA or ACOX3 or ACOT7 or ACOT8 or ACOT2 or ECHS1 or SLC27A1 or HSD17B4 or BAAT or HADHB or HADH or SLC27A2 or SLC27A3 or AASDH or ACOX1 or ACSF2 or SLC27A4 or ACAA2 or ACSF3 or ACOT4 or ACOT1 or AMACR | -
MAR01070 | 10,11-epoxy-(4Z,7Z)-hexadecadienoic acid + ATP + CoA + H+ + 2 H2O + NAD+ + O2 -> 8,9-epoxy-(5Z)-tetradecenoic acid + acetyl-CoA + AMP + H2O2 + NADH + PPi | cytosol | 1.1.1.35, 1.3.3.6, 2.3.1.154, 2.3.1.16, 3.1.2.2, 4.2.1.17, 5.1.99.4, 6.2.1.- | ACAA1 or HSD17B10 or HADHA or ACOX3 or ACOT7 or ACOT8 or ACOT2 or ECHS1 or SLC27A1 or HSD17B4 or BAAT or HADHB or HADH or SLC27A2 or SLC27A3 or AASDH or ACOX1 or ACSF2 or SLC27A4 or ACAA2 or ACSF3 or ACOT4 or ACOT1 or AMACR | -
MAR00955 | arachidonate + FADH2 + O2 -> 14,15-EET + FAD + H2O | cytosol | 1.14.14.1 | CYP3A43 or CYP2D6 or CYP3A5 or CYP2C18 or CYP2E1 or CYP2J2 or CYP19A1 or CYP1B1 or CYP2C9 or CYP2C8 or CYP1A1 or CYP1A2 or CYP4B1 or CYP2U1 or CYP3A4 or CYP3A7 or CYP2C19 or CYP2S1 or CYP4F11 or CYP4Z1 or CYP4F12 or CYP4X1 or CYP4F8 or CYP2B6 or CYP2F1 or CYP2A13 or CYP2A7 or CYP2A6 or CYP3A7-CYP3A51P | 8651708 Closed in the default model.
MAR00956 | arachidonate + FADH2 + O2 -> 14,15-EET + FAD + H2O | endoplasmic reticulum | 1.14.14.1 | CYP3A43 or CYP2D6 or CYP3A5 or CYP2C18 or CYP2E1 or CYP2J2 or CYP19A1 or CYP1B1 or CYP2C9 or CYP2C8 or CYP1A1 or CYP1A2 or CYP4B1 or CYP2U1 or CYP3A4 or CYP3A7 or CYP2C19 or CYP2S1 or CYP4F11 or CYP4Z1 or CYP4F12 or CYP4X1 or CYP4F8 or CYP2B6 or CYP2F1 or CYP2A13 or CYP2A7 or CYP2A6 or CYP3A7-CYP3A51P | 8651708
MAR00958 | arachidonate + O2 -> 5(S)-HPETE | cytosol | 1.13.11.34 | ALOX5 | 3118366, 3164719, 3006030
MAR00959 | 5(S)-HPETE -> H2O + leukotriene A4 | cytosol | 1.13.11.34 | ALOX5 | 3164719, 3118366, 3006030 Closed in the default model.
MAR00960 | 5(S)-HPETE + 2 GSH -> 5(S)-HETE + GSSG + H2O | cytosol | 1.11.1.9 | GPX7 or PRDX6 or GPX8 or GPX4 or GPX2 or GPX6 or GPX3 or GPX5 or GPX1 | - Closed in the default model.
MAR00961 | 5(S)-HETE + 2 H+ + O2 -> H2O + leukotriene B4 | cytosol | 1.13.11.31 | ALOX12 | 1326548, 7929234 Closed in the default model.
MAR03886: Carbonyl Reductase (NADPH) | leukotriene B4 + NADP+ <-> 5-oxo-12-HETE + H+ + NADPH | cytosol | 1.1.1.184 | CBR1 or CBR3 | 1326548, 7929234
MAR00979 | 5-oxo-12-HETE <-> 5-oxo-6-trans-LTB4 | cytosol | - | - | 1326548, 7929234
MAR03909: Leukotriene-B4 20-Monooxygenase | H+ + leukotriene B4 + NADPH + O2 -> 5,12,20-TriHETE + H2O + NADP+ | cytosol | 1.14.13.30 | - | 10224163, 2377602, 9837935
MAR00969 | 5(S)-HETE + H+ + NADPH + O2 -> 20-hydroxy-5S-HETE + H2O + NADP+ | cytosol | 1.14.13.30 | CYP4F11 or CYP4F22 or CYP4F2 or CYP4F8 or CYP4F3 | 7929234, 1326548
MAR00971 | 5(S)-HETE + 2 H+ + O2 -> 5,15-DiHETE + H2O | cytosol | 1.13.11.34 | ALOX5 | 1326548, 7929234
MAR00973 | 5(S)-HETE + NADP+ -> 5-oxo-ETE + H+ + NADPH | cytosol | 1.1.1.184 | DHRS4 or CBR1 or CBR3 | 1326548, 7929234 Closed in the default model.
MAR00976 | 5-oxo-ETE + 2 H+ + O2 -> 5-oxo-12-HETE + H2O | cytosol | 1.13.11.31 | ALOX12 | 7929234, 1326548 Closed in the default model.
MAR03932: Arachidonate 12-Lipoxygenase | 2 5-oxo-ETE + O2 -> 2 5-oxo-12-HETE | cytosol | 1.13.11.31 | ALOX12 | 1326548, 7929234 Closed in the default model.
MAR00963 | 5(S)-HPETE + 2 GSH -> 5(S)-HETE + GSSG + H2O | mitochondria | 1.11.1.9 | GPX7 or PRDX6 or GPX8 or GPX4 or GPX2 or GPX6 or GPX3 or GPX5 or GPX1 | -
MAR00964 | 5(S)-HETE + 2 H+ + O2 -> H2O + leukotriene B4 | mitochondria | 1.13.11.31 | ALOX12 | 1326548, 7929234
MAR03887: Carbonyl Reductase (NADPH) | leukotriene B4 + NADP+ -> H+ + NADPH + 5-oxo-12-HETE | mitochondria | 1.1.1.184 | DHRS4 | 1326548, 7929234 Closed in the default model.
MAR03894: Carbonyl Reductase (NADPH) | 5(S)-HETE + NADP+ -> H+ + NADPH + 5-oxo-ETE | mitochondria | 1.1.1.184 | DHRS4 | 1326548, 7929234 Closed in the default model.
MAR03934: Arachidonate 12-Lipoxygenase | O2 + 2 5-oxo-ETE -> 2 5-oxo-12-HETE | mitochondria | 1.13.11.31 | - | 1326548, 7929234 Closed in the default model.
MAR00967 | 5(S)-HETE + 2 H+ + O2 -> H2O + leukotriene B4 | endoplasmic reticulum | 1.13.11.31 | ALOX12 | 1326548, 7929234 Closed in the default model.
MAR00980 | 5,12-DiHETE + NADP+ -> 5-oxo-12-HETE + H+ + NADPH | cytosol | 1.1.1.184 | DHRS4 or CBR1 or CBR3 | 7929234, 1326548 Closed in the default model.
MAR00981 | 5,12-DiHETE + H+ + NADPH + O2 -> 5,12,20-TriHETE + H2O + NADP+ | cytosol | 1.14.13.30 | CYP4F11 or CYP4F22 or CYP4F2 or CYP4F8 or CYP4F3 | 9837935, 2377602, 10224163 Closed in the default model.
MAR00983 | arachidonate + O2 -> 15(S)-HPETE | cytosol | 1.13.11.33 | ALOX15 or ALOX15B | - Closed in the default model.
MAR00991 | 15(S)-HPETE <-> 15H-11,12-EETA | cytosol | 1.14.14.1 | CYP3A43 or CYP2D6 or CYP3A5 or CYP2C18 or CYP2E1 or CYP2J2 or CYP19A1 or CYP1B1 or CYP2C9 or CYP2C8 or CYP1A1 or CYP1A2 or CYP4B1 or CYP2U1 or CYP3A4 or CYP3A7 or CYP2C19 or CYP2S1 or CYP4F11 or CYP4Z1 or CYP4F12 or CYP4X1 or CYP4F8 or CYP2B6 or CYP2F1 or CYP2A13 or CYP2A7 or CYP2A6 | -
MAR00992 | 11,12,15-THETA <-> 15H-11,12-EETA + H2O | cytosol | 1.14.14.1 | CYP3A43 or CYP2D6 or CYP3A5 or CYP2C18 or CYP2E1 or CYP2J2 or CYP19A1 or CYP1B1 or CYP2C9 or CYP2C8 or CYP1A1 or CYP1A2 or CYP4B1 or CYP2U1 or CYP3A4 or CYP3A7 or CYP2C19 or CYP2S1 or CYP4F11 or CYP4Z1 or CYP4F12 or CYP4X1 or CYP4F8 or CYP2B6 or CYP2F1 or CYP2A13 or CYP2A7 or CYP2A6 | -
MAR00993 | 11h-14,15-EETA <-> 15(S)-HPETE | cytosol | 1.14.14.1 | CYP3A43 or CYP2D6 or CYP3A5 or CYP2C18 or CYP2E1 or CYP2J2 or CYP19A1 or CYP1B1 or CYP2C9 or CYP2C8 or CYP1A1 or CYP1A2 or CYP4B1 or CYP2U1 or CYP3A4 or CYP3A7 or CYP2C19 or CYP2S1 or CYP4F11 or CYP4Z1 or CYP4F12 or CYP4X1 or CYP4F8 or CYP2B6 or CYP2F1 or CYP2A13 or CYP2A7 or CYP2A6 | -
MAR01010 | 14,15-DiHETE <-> 15(S)-HPETE | cytosol | 1.13.11.31 | ALOX12 | 10224163
MAR01015 | 15(S)-HPETE + O2 -> 5,6-epoxytetraene + H2O2 | cytosol | 1.13.11.34 | ALOX5 | 9870464, 11323741 Closed in the default model.
MAR01020 | 5,6-epoxytetraene + H2O -> lipoxin B4 | cytosol | 3.3.2.9, 3.3.2.10 | EPHX2 or EPHX1 | 11323741, 9870464 Closed in the default model.
MAR01025 | 5,6-epoxytetraene + H2O -> lipoxin A4 | cytosol | 3.3.2.9, 3.3.2.10 | EPHX2 or EPHX1 | 9870464, 11323741 Closed in the default model.
MAR00985 | arachidonate + O2 -> 15(S)-HPETE | nucleus | 1.13.11.33 | ALOX15 or ALOX15B | -
MAR01011 | 14,15-DiHETE <-> 15(S)-HPETE | nucleus | 1.13.11.31 | ALOX12 | 10224163
MAR01016 | 15(S)-HPETE + O2 -> 5,6-epoxytetraene + H2O2 | nucleus | 1.13.11.34 | ALOX5 | 9870464, 11323741 Closed in the default model.
MAR01021 | 5,6-epoxytetraene + H2O <-> lipoxin B4 | nucleus | 3.3.2.9, 3.3.2.10 | EPHX2 or EPHX1 | 11323741, 9870464
MAR01026 | 5,6-epoxytetraene + H2O <-> lipoxin A4 | nucleus | 3.3.2.9, 3.3.2.10 | EPHX2 or EPHX1 | 9870464, 11323741
MAR00986 | arachidonate + O2 -> 15(S)-HPETE | endoplasmic reticulum | 1.13.11.33 | ALOX15 or ALOX15B | -
MAR01017 | 15(S)-HPETE + O2 -> 5,6-epoxytetraene + H2O2 | endoplasmic reticulum | 1.13.11.34 | ALOX5 | 9870464, 11323741
MAR01022 | 5,6-epoxytetraene + H2O <-> lipoxin B4 | endoplasmic reticulum | 3.3.2.9, 3.3.2.10 | EPHX2 or EPHX1 | 11323741, 9870464
MAR01027 | 5,6-epoxytetraene + H2O <-> lipoxin A4 | endoplasmic reticulum | 3.3.2.9, 3.3.2.10 | EPHX2 or EPHX1 | 9870464, 11323741
MAR00994 | 11,14,15-THETA <-> 11h-14,15-EETA + H2O | cytosol | 1.14.14.1 | CYP3A43 or CYP2D6 or CYP3A5 or CYP2C18 or CYP2E1 or CYP2J2 or CYP19A1 or CYP1B1 or CYP2C9 or CYP2C8 or CYP1A1 or CYP1A2 or CYP4B1 or CYP2U1 or CYP3A4 or CYP3A7 or CYP2C19 or CYP2S1 or CYP4F11 or CYP4Z1 or CYP4F12 or CYP4X1 or CYP4F8 or CYP2B6 or CYP2F1 or CYP2A13 or CYP2A7 or CYP2A6 | -
MAR00995 | arachidonate + H+ + NADPH + O2 -> 15(R)-HETE + H2O + NADP+ | cytosol | 1.14.99.1 | PTGS2 or PTGS1 | -
MAR00998 | 15(R)-HETE + O2 -> (5S,6S)-epoxy-(15R)-hydroxy-ETE + H2O | cytosol | 1.13.11.34 | ALOX5 | 11323741, 11323741, 9870464
MAR01002 | (5S,6S)-epoxy-(15R)-hydroxy-ETE + H2O <-> 15-epi-lipoxin A4 | cytosol | 3.3.2.9, 3.3.2.10 | EPHX2 or EPHX1 | 11323741, 9870464, 11323741
MAR01006 | (5S,6S)-epoxy-(15R)-hydroxy-ETE + H2O <-> 15-epi-lipoxin B4 | cytosol | 3.3.2.9, 3.3.2.10 | EPHX2 or EPHX1 | 11323741, 11323741, 9870464
MAR00997 | arachidonate + H+ + NADPH + O2 -> 15(R)-HETE + H2O + NADP+ | endoplasmic reticulum | 1.14.99.1 | PTGS2 or PTGS1 | -
MAR01000 | 15(R)-HETE + O2 -> (5S,6S)-epoxy-(15R)-hydroxy-ETE + H2O | endoplasmic reticulum | 1.13.11.34 | ALOX5 | 11323741, 11323741, 9870464
MAR01004 | (5S,6S)-epoxy-(15R)-hydroxy-ETE + H2O <-> 15-epi-lipoxin A4 | endoplasmic reticulum | 3.3.2.9, 3.3.2.10 | EPHX2 or EPHX1 | 11323741, 9870464, 11323741
MAR01008 | (5S,6S)-epoxy-(15R)-hydroxy-ETE + H2O <-> 15-epi-lipoxin B4 | endoplasmic reticulum | 3.3.2.9, 3.3.2.10 | EPHX2 or EPHX1 | 11323741, 11323741, 9870464
MAR01013 | 14,15-DiHETE + 2 H+ + O2 -> H2O + lipoxin B4 | cytosol | 1.13.11.34 | ALOX5 | 9870464, 11323741 Closed in the default model.
MAR01014 | 14,15-DiHETE + 2 H+ + O2 -> H2O + lipoxin B4 | nucleus | 1.13.11.34 | ALOX5 | 9870464, 11323741
MAR01029 | arachidonate + O2 -> 12(S)-HPETE | cytosol | 1.13.11.31 | ALOX12 | - Closed in the default model.
MAR01037 | 12(S)-HPETE + 2 GSH -> 12(S)-HETE + GSSG + H2O | cytosol | 1.13.11.31 | ALOX12 | -
MAR01040 | 12(S)-HETE + NADP+ -> 12-oxoETE + H+ + NADPH | cytosol | - | - | -
MAR01071 | 12(S)-HETE + H+ + NADPH + O2 -> 12,20-diHETE + H2O + NADP+ | cytosol | 1.14.13.30 | CYP4F11 or CYP4F22 or CYP4F2 or CYP4F8 or CYP4F3 | 3040745
MAR01073 | 12(S)-HETE + 2 H+ + O2 -> 11,12-dihydroxy-(5E,7E,9E,14Z)-eicosatetraenoate + H2O | cytosol | 1.13.11.31 | ALOX12 | -
MAR01074 | 12(S)-HETE + H+ + NADH <-> 12-hetre + NAD+ | cytosol | 1.3.1.- | PTGR1 or HSD17B12 or TECRL | -
MAR01075 | 12(S)-HETE + 2 H+ + O2 -> H2O + leukotriene B4 | cytosol | 1.13.11.34 | ALOX5 | 9837935, 2377602, 10224163 Closed in the default model.
MAR01041 | 12(S)-HPETE <-> hepoxilin B3 | cytosol | 5.4.4.- | - | -
MAR01042 | H2O + hepoxilin B3 <-> trioxilin B3 | cytosol | - | - | -
MAR01043 | 12(S)-HPETE <-> hepoxilin A3 | cytosol | 1.11.1.9 | GPX7 or PRDX6 or GPX8 or GPX4 or GPX2 or GPX6 or GPX3 or GPX5 or GPX1 | 9837935, 3942774, 2377602, 10224163
MAR01050 | GSH + hepoxilin A3 <-> hepoxilin A3-c | cytosol | 2.5.1.18 | MGST1 or GSTO2 or GSTP1 or MGST2 or GSTT2 or GSTZ1 or GSTT2B or GSTM1 or GSTM5 or GSTM3 or MGST3 or PTGES or GSTO1 or HPGDS or GSTM4 or GSTA4 or GSTA3 or GSTA5 or GSTK1 or GSTM2 or GSTA1 or GSTA2 | 9755286
MAR01055 | H2O + hepoxilin A3 <-> trioxilin A3 | cytosol | 3.3.2.9, 3.3.2.10 | EPHX2 or EPHX1 | 3942774
MAR01059 | H+ + hepoxilin A3 + NADPH + O2 -> 20-OH-hepoxilin A3 + H2O + NADP+ | cytosol | 1.14.13.30 | CYP4F11 or CYP4F22 or CYP4F2 or CYP4F8 or CYP4F3 | 9837935, 2377602, 10224163
MAR01030 | arachidonate + O2 -> 12(S)-HPETE | extracellular | 1.13.11.31 | ALOX12 | - Closed in the default model.
MAR01045 | 12(S)-HPETE <-> hepoxilin A3 | extracellular | 1.11.1.9 | GPX7 or PRDX6 or GPX8 or GPX4 or GPX2 or GPX6 or GPX3 or GPX5 or GPX1 | 9837935, 3942774, 2377602, 10224163
MAR01033 | arachidonate + O2 -> 12(S)-HPETE | endoplasmic reticulum | 1.13.11.31 | ALOX12 | -
MAR01039 | 12(S)-HPETE + 2 GSH -> 12(S)-HETE + GSSG + H2O | endoplasmic reticulum | 1.13.11.31 | ALOX12 | -
MAR01072 | 12(S)-HETE + H+ + NADPH + O2 -> 12,20-diHETE + H2O + NADP+ | endoplasmic reticulum | 1.14.13.30 | CYP4F11 or CYP4F22 or CYP4F2 or CYP4F8 or CYP4F3 | 3040745
MAR01077 | 12(S)-HETE + 2 H+ + O2 -> H2O + leukotriene B4 | endoplasmic reticulum | 1.13.11.34 | ALOX5 | 9837935, 2377602, 10224163 Closed in the default model.
MAR01049 | 12(S)-HPETE <-> hepoxilin A3 | endoplasmic reticulum | 1.11.1.9 | GPX7 or PRDX6 or GPX8 or GPX4 or GPX2 or GPX6 or GPX3 or GPX5 or GPX1 | 9837935, 3942774, 2377602, 10224163
MAR01057 | H2O + hepoxilin A3 <-> trioxilin A3 | endoplasmic reticulum | 3.3.2.9, 3.3.2.10 | EPHX2 or EPHX1 | 3942774
MAR01061 | H+ + hepoxilin A3 + NADPH + O2 -> 20-OH-hepoxilin A3 + H2O + NADP+ | endoplasmic reticulum | 1.14.13.30 | CYP4F11 or CYP4F22 or CYP4F2 or CYP4F8 or CYP4F3 | 9837935, 2377602, 10224163
MAR01062 | arachidonate + O2 -> 8(S)-HPETE | cytosol | 1.13.11.31 | ALOX12 | -
MAR01063 | 8(S)-HPETE + 2 GSH -> 8(S)-HETE + GSSG + H2O | cytosol | 1.13.11.31 | ALOX12 | -
MAR01064 | arachidonate + O2 -> (11R)-HPETE | cytosol | 1.13.11.31 | ALOX12 | -
MAR03015 | arachidonyl-CoA + H2O -> arachidonate + CoA + H+ | peroxisome | 3.1.2.2, 3.1.2.22 | ACOT7 or ACOT2 or PPT1 or BAAT or ACOT4 or ACOT1 or ACOT6 or PPT2 or EGFL8 | 10092594, 6151837 Closed in the default model.
MAR00987 | arachidonate + O2 -> 15(S)-HPETE | peroxisome | 1.13.11.33 | ALOX15 or ALOX15B | -
MAR01018 | 15(S)-HPETE + O2 -> 5,6-epoxytetraene + H2O2 | peroxisome | 1.13.11.34 | ALOX5 | 9870464, 11323741
MAR01023 | 5,6-epoxytetraene + H2O <-> lipoxin B4 | peroxisome | 3.3.2.9, 3.3.2.10 | EPHX2 or EPHX1 | 11323741, 9870464
MAR01028 | 5,6-epoxytetraene + H2O <-> lipoxin A4 | peroxisome | 3.3.2.9, 3.3.2.10 | EPHX2 or EPHX1 | 9870464, 11323741
MAR00996 | arachidonate + H+ + NADPH + O2 -> 15(R)-HETE + H2O + NADP+ | peroxisome | 1.14.99.1 | PTGS2 or PTGS1 | -
MAR00999 | 15(R)-HETE + O2 -> (5S,6S)-epoxy-(15R)-hydroxy-ETE + H2O | peroxisome | 1.13.11.34 | ALOX5 | 11323741, 11323741, 9870464
MAR01003 | (5S,6S)-epoxy-(15R)-hydroxy-ETE + H2O <-> 15-epi-lipoxin A4 | peroxisome | 3.3.2.9, 3.3.2.10 | EPHX2 or EPHX1 | 11323741, 9870464, 11323741
MAR01007 | (5S,6S)-epoxy-(15R)-hydroxy-ETE + H2O <-> 15-epi-lipoxin B4 | peroxisome | 3.3.2.9, 3.3.2.10 | EPHX2 or EPHX1 | 11323741, 11323741, 9870464
MAR01034 | arachidonate + O2 -> 12(S)-HPETE | peroxisome | 1.13.11.31 | ALOX12 | -
MAR01048 | 12(S)-HPETE <-> hepoxilin A3 | peroxisome | 1.11.1.9 | GPX7 or PRDX6 or GPX8 or GPX4 or GPX2 or GPX6 or GPX3 or GPX5 or GPX1 | 9837935, 3942774, 2377602, 10224163
MAR01054 | GSH + hepoxilin A3 <-> hepoxilin A3-c | peroxisome | 2.5.1.18 | MGST1 or GSTO2 or GSTP1 or MGST2 or GSTT2 or GSTZ1 or GSTT2B or GSTM1 or GSTM5 or GSTM3 or MGST3 or PTGES or GSTO1 or HPGDS or GSTM4 or GSTA4 or GSTA3 or GSTA5 or GSTK1 or GSTM2 or GSTA1 or GSTA2 | 9755286
MAR01058 | H2O + hepoxilin A3 <-> trioxilin A3 | peroxisome | 3.3.2.9, 3.3.2.10 | EPHX2 or EPHX1 | 3942774

Genes: CYP3A43, CYP2D6, CYP3A5, CYP2C18, CYP2E1, CYP2J2, CYP19A1, CYP1B1, CYP2C9, CYP2C8, CYP1A1, CYP1A2, CYP4B1, CYP2U1, CYP3A4, CYP3A7, CYP2C19, CYP2S1, CYP4F11, CYP4Z1, CYP4F12, CYP4X1, CYP4F8, CYP2B6, CYP2F1, CYP2A13, CYP2A7, CYP2A6, CYP3A7-CYP3A51P, CYP4A22, CYP4A11, EPHX2, EPHX1, ALOX5, GPX7, PRDX6, GPX8, GPX4, GPX2, GPX6, GPX3, GPX5, GPX1, ALOX12, CYP4F22, CYP4F2, CYP4F3, DHRS4, CBR1, CBR3, ALOX15, ALOX15B, PTGS2, PTGS1, MGST1, GSTO2, GSTP1, MGST2, GSTT2, GSTZ1, GSTT2B, GSTM1, GSTM5, GSTM3, MGST3, PTGES, GSTO1, HPGDS, GSTM4, GSTA4, GSTA3, GSTA5, GSTK1, GSTM2, GSTA1, GSTA2, ACAA1, HSD17B10, HADHA, ACOX3, ACOT7, ACOT8, ACOT2, ECHS1, SLC27A1, HSD17B4, BAAT, HADHB, HADH, SLC27A2, SLC27A3, AASDH, ACOX1, ACSF2, SLC27A4, ACAA2, ACSF3, ACOT4, ACOT1, AMACR, PTGR1, HSD17B12, TECRL, PPT1, ACOT6, PPT2, EGFL8